Metabolic pathways - Pseudomonas rhizophila (part 9 of 10)
KEGG pathway prhz01100
Organism: Pseudomonas rhizophila (Prokaryotes > Bacteria > other Gammaproteobacteria > Pseudomonas)
The steps and any description are KEGG's general ones. This genome's genes are matched to them by orthology.

Further reactions:
Nicotinate D-ribonucleotide <=> Deamino-NAD+. Deamino-NAD+ + H2O <=> AMP + Nicotinate D-ribonucleotide (R03004, EC 3.6.1.22, 3.6.1.9). Catalysed by NAD+ diphosphatase: CRX69_18675; nucleoside triphosphate diphosphatase: CRX69_06200.
Nicotinate D-ribonucleotide <=> Nicotinate D-ribonucleoside. Nicotinate D-ribonucleotide + H2O <=> Nicotinate D-ribonucleoside + Orthophosphate (R03346, EC 3.1.3.5). Catalysed by 5'-nucleotidase: CRX69_13250; 5'/3'-nucleotidase: CRX69_03865.
NAD+ <=> NADP+. ATP + NAD+ <=> ADP + NADP+ (R00104, EC 2.7.1.23). Catalysed by NAD+ kinase: CRX69_16175.
NAD+ <=> NADP+. NADPH + NAD+ <=> NADP+ + NADH (R00112, EC 1.6.1.1). Catalysed by NAD(P) transhydrogenase: CRX69_22095.
NAD+ <=> NADP+. NADPH + NAD+ + H+ <=> NADP+ + NADH + H+ (R13176, EC 7.1.1.1). Catalysed by proton-translocating NAD(P)+ transhydrogenase subunit alpha: CRX69_26965, CRX69_26970; proton-translocating NAD(P)+ transhydrogenase subunit beta: CRX69_26960.
dGDP <=> dGTP. dGTP + Pyruvate <=> dGDP + Phosphoenolpyruvate (R01858, EC 2.7.1.40). Catalysed by pyruvate kinase: pyk.
dGDP <=> dGMP. ATP + dGMP <=> ADP + dGDP (R02090, EC 2.7.4.8). Catalysed by guanylate kinase: CRX69_00160.
dCDP <=> dCMP. ATP + dCMP <=> ADP + dCDP (R01665, EC 2.7.4.25). Catalysed by CMP/dCMP kinase: CRX69_12985.
4-Methyl-2-oxopentanoate <=> L-Leucine. L-Leucine + H2O + NAD+ <=> 4-Methyl-2-oxopentanoate + Ammonia + NADH + H+ (R01088, EC 1.4.1.9). Catalysed by leucine dehydrogenase: CRX69_08710.
Links Enzyme N6-(lipoyl)lysine + 4-Methyl-2-oxopentanoate and [Dihydrolipoyllysine-residue (2-methylpropanoyl)transferase] S-(3-methylbutanoyl)dihydrolipoyllysine. 4-Methyl-2-oxopentanoate + Enzyme N6-(lipoyl)lysine <=> [Dihydrolipoyllysine-residue (2-methylpropanoyl)transferase] S-(3-methylbutanoyl)dihydrolipoyllysine + CO2 (R01702, EC 1.2.4.4). Catalysed by 2-oxoisovalerate dehydrogenase E1 component subunit alpha: CRX69_20185; 2-oxoisovalerate dehydrogenase E1 component subunit beta: CRX69_20190.
GDP-mannose <=> GDP-D-mannuronate. GDP-mannose + H2O + 2 NAD+ <=> GDP-D-mannuronate + 2 NADH + 2 H+ (R00880, EC 1.1.1.132). Catalysed by GDP-mannose 6-dehydrogenase: CRX69_09220.
GDP-D-mannuronate <=> (beta-D-Mannuronate)n. GDP-D-mannuronate + (beta-D-Mannuronate)n <=> (beta-D-Mannuronate)n + GDP (R08692, EC 2.4.1.33). Catalysed by mannuronan synthase: CRX69_09215; mannuronan synthase: CRX69_09210.
(beta-D-Mannuronate)n <=> (Alginate)n (R08693, EC 5.1.3.37). Catalysed by mannuronan 5-epimerase: CRX69_09195.
(Alginate)n <=> Oligouronide with 4-deoxy-alpha-L-erythro-hex-4-enopyranuronosyl group (R03706, EC 4.2.2.3). Catalysed by poly(beta-D-mannuronate) lyase: CRX69_09185.
L-Alanine <=> D-Alanine (R00401, EC 5.1.1.1). Catalysed by alanine racemase: alr (CRX69_00285).
Formate <=> CO2. Formate + NAD+ <=> H+ + CO2 + NADH (R00519, EC 1.17.1.9). Catalysed by formate dehydrogenase major subunit: CRX69_15865; formate dehydrogenase iron-sulfur subunit: CRX69_15860; formate dehydrogenase subunit delta: CRX69_15870; formate dehydrogenase subunit gamma: CRX69_15855.
L-Citrulline <=> L-Arginine. L-Arginine + H2O <=> L-Citrulline + Ammonia (R00552, EC 3.5.3.6). Catalysed by arginine deiminase: arcA (CRX69_04510).
4-Guanidinobutanamide <=> 4-Guanidinobutanoate. 4-Guanidinobutanamide + H2O <=> 4-Guanidinobutanoate + Ammonia (R03180, EC 3.5.1.4). Catalysed by amidase: CRX69_10025, CRX69_17050, CRX69_20845, amiE.
4-Guanidinobutanoate <=> 4-Aminobutanoate. 4-Guanidinobutanoate + H2O <=> 4-Aminobutanoate + Urea (R01990, EC 3.5.3.7). Catalysed by guanidinobutyrase: speB (CRX69_12295).
4-Guanidinobutanal <=> 4-Guanidinobutanoate. 4-Guanidinobutanal + NAD+ + H2O <=> 4-Guanidinobutanoate + NADH + H+ (R03177, EC 1.2.1.54). Catalysed by 4-guanidinobutyraldehyde dehydrogenase / NAD-dependent aldehyde dehydrogenase: CRX69_00235.
L-Arginine <=> 5-Guanidino-2-oxopentanoate. L-Arginine + Pyruvate <=> 5-Guanidino-2-oxopentanoate + L-Alanine (R08197, EC 2.6.1.84). Catalysed by arginine:pyruvate transaminase: CRX69_20290.
Indole <=> L-Tryptophan. L-Serine + Indole <=> L-Tryptophan + H2O (R00674, EC 4.2.1.20). Catalysed by tryptophan synthase alpha chain: CRX69_26925; tryptophan synthase beta chain: trpB.
3-Dehydroshikimate <=> Shikimate. Shikimate + NAD+ <=> 3-Dehydroshikimate + NADH + H+ (R06847, EC 1.1.1.24). Catalysed by quinate/shikimate dehydrogenase (NAD+): CRX69_23335.
Pyridoxal phosphate <=> Pyridoxamine phosphate. Pyridoxamine phosphate + H2O + Oxygen <=> Pyridoxal phosphate + Ammonia + Hydrogen peroxide (R00277, EC 1.4.3.5). Catalysed by pyridoxamine 5'-phosphate oxidase: pdxH.
Pyridoxamine phosphate <=> Pyridoxamine. ATP + Pyridoxamine <=> ADP + Pyridoxamine phosphate (R02493, EC 2.7.1.35). Catalysed by pyridoxine kinase: CRX69_26010.
D-Gluconic acid <=> D-Glucono-1,5-lactone. D-Glucono-1,5-lactone + H2O <=> D-Gluconic acid (R01519, EC 3.1.1.17). Catalysed by gluconolactonase: CRX69_15495.
D-Glucono-1,5-lactone <=> D-Glucose. D-Glucose + Quinone <=> D-Glucono-1,5-lactone + Hydroquinone (R00305, EC 1.1.5.9). Catalysed by glucose dehydrogenase: CRX69_01935.
D-Glucono-1,5-lactone <=> beta-D-Glucose. beta-D-Glucose + NAD+ <=> D-Glucono-1,5-lactone + NADH + H+ (R01520, EC 1.1.1.47). Catalysed by glucose 1-dehydrogenase: CRX69_14015.
D-Glucono-1,5-lactone <=> beta-D-Glucose. beta-D-Glucose + NADP+ <=> D-Glucono-1,5-lactone + NADPH + H+ (R01521, EC 1.1.1.47). Catalysed by glucose 1-dehydrogenase: CRX69_14015.
D-Glucono-1,5-lactone <=> D-Glucose. D-Glucose + Ubiquinone <=> D-Glucono-1,5-lactone + Ubiquinol (R06620, EC 1.1.5.2). Catalysed by quinoprotein glucose dehydrogenase: CRX69_09465.
D-Gluconic acid <=> 6-Phospho-D-gluconate. ATP + D-Gluconic acid <=> ADP + 6-Phospho-D-gluconate (R01737, EC 2.7.1.12). Catalysed by gluconokinase: CRX69_04720.
O-Phospho-L-serine <=> L-Cysteine. O-Phospho-L-serine + Hydrogen sulfide <=> L-Cysteine + Orthophosphate (R07274, EC 2.5.1.47). Catalysed by cysteine synthase: CRX69_04390, cysK.
Tryptamine <=> Indole-3-acetaldehyde. Tryptamine + H2O + Oxygen <=> Indole-3-acetaldehyde + Ammonia + Hydrogen peroxide (R02173, EC 1.4.3.4). Catalysed by monoamine oxidase: CRX69_24605.
3-Hydroxy-9,10-secoandrosta-1,3,5(10)-triene-9,17-dione <=> 3,4-Dihydroxy-9,10-secoandrosta-1,3,5(10)-triene-9,17-dione. 3-Hydroxy-9,10-secoandrosta-1,3,5(10)-triene-9,17-dione + Reduced FMN + Oxygen <=> 3,4-Dihydroxy-9,10-secoandrosta-1,3,5(10)-triene-9,17-dione + FMN + H2O (R09819, EC 1.14.14.12). Catalysed by 3-hydroxy-9,10-secoandrosta-1,3,5(10)-triene-9,17-dione monooxygenase reductase component: CRX69_18815.
Thymine <=> Thymidine. Thymidine + Orthophosphate <=> Thymine + 2-Deoxy-D-ribose 1-phosphate (R01570, EC 2.4.2.2). Catalysed by purine/pyrimidine-nucleoside phosphorylase: CRX69_13505.
dTTP <=> dTMP. dTTP + H2O <=> dTMP + Diphosphate (R11323, EC 3.6.1.9, 3.6.1.-). Catalysed by nucleoside triphosphate diphosphatase: CRX69_06200; nucleoside triphosphate pyrophosphatase: CRX69_08380.
dTMP <=> Thymine. dTMP + H2O <=> Thymine + 2-Deoxy-D-ribose 1-phosphate (R12956, EC 3.2.2.10). Catalysed by pyrimidine/purine-5'-nucleotide nucleosidase: CRX69_20465.
Thymidine <=> dTMP. dTMP + H2O <=> Thymidine + Orthophosphate (R01569, EC 3.1.3.5). Catalysed by 5'-nucleotidase: CRX69_13250; 5'/3'-nucleotidase: CRX69_03865.
7,8-Diaminononanoate <=> 8-Amino-7-(carboxyamino)nonanoate. 7,8-Diaminononanoate + CO2 <=> 8-Amino-7-(carboxyamino)nonanoate (R12933, EC 6.3.3.3). Catalysed by dethiobiotin synthetase: bioD.
3-Hydroxypimeloyl-CoA <=> 3-Oxopimeloyl-CoA. 3-Hydroxypimeloyl-CoA + NAD+ <=> 3-Oxopimeloyl-CoA + NADH + H+ (R05305, EC 1.1.1.35). Catalysed by 3-hydroxyacyl-CoA dehydrogenase / enoyl-CoA hydratase / 3-hydroxybutyryl-CoA epimerase: CRX69_11185; 3-hydroxyacyl-CoA dehydrogenase / enoyl-CoA hydratase / 3-hydroxybutyryl-CoA epimerase / enoyl-CoA isomerase: fadB.
3-Oxopimeloyl-CoA <=> Glutaryl-CoA. 3-Oxopimeloyl-CoA + CoA <=> Glutaryl-CoA + Acetyl-CoA (R05586, EC 2.3.1.16). Catalysed by acetyl-CoA acyltransferase: CRX69_12865, fadA.
Biotin <=> Biotinyl-5'-AMP. ATP + Biotin <=> Diphosphate + Biotinyl-5'-AMP (R01074, EC 6.3.4.15). Catalysed by BirA family transcriptional regulator, biotin operon repressor / biotin---[acetyl-CoA-carboxylase] ligase: CRX69_23680.
Biotinyl-5'-AMP <=> Holo-[carboxylase]. Biotinyl-5'-AMP + Apo-[carboxylase] <=> AMP + Holo-[carboxylase] (R05145, EC 6.3.4.15). Catalysed by BirA family transcriptional regulator, biotin operon repressor / biotin---[acetyl-CoA-carboxylase] ligase: CRX69_23680.
(S)-Allantoin <=> (R)(-)-Allantoin (R03925, EC 5.1.99.3). Catalysed by allantoin racemase: CRX69_11340.
(S)-Ureidoglycolate <=> Urea. (S)-Ureidoglycolate <=> Glyoxylate + Urea (R00776, EC 4.3.2.3). Catalysed by ureidoglycolate lyase: CRX69_06645.
Urea <=> Urea-1-carboxylate. ATP + Urea + HCO3- <=> ADP + Orthophosphate + Urea-1-carboxylate (R00774, EC 6.3.4.6). Catalysed by urea/guanidine carboxylase: uca (CRX69_11755).
Urea-1-carboxylate <=> CO2. Urea-1-carboxylate + H2O <=> 2 CO2 + 2 Ammonia (R00005, EC 3.5.1.54). Catalysed by allophanate hydrolase: atzF (CRX69_11750).
Urea <=> HCO3-. Urea + 2 H2O <=> HCO3- + 2 Ammonia (R13420, EC 3.5.1.5). Catalysed by urease subunit alpha: ureC (CRX69_02450); urease subunit beta: CRX69_02455; urease subunit gamma: ureA (CRX69_02470).
HCO3- <=> CO2. HCO3- + H+ <=> CO2 + H2O (R10092, EC 4.2.1.1). Catalysed by carbonic anhydrase: CRX69_22655, CRX69_26830.
alpha-Maltose 1-phosphate <=> Amylose. alpha-Maltose 1-phosphate + Amylose(n) <=> Orthophosphate + Amylose(n+2) (R09994, EC 2.4.99.16). Catalysed by starch synthase (maltosyl-transferring): CRX69_18980.
Starch <=> Dextrin. Starch <=> Dextrin + Maltose (R02112, EC 3.2.1.1). Catalysed by maltose alpha-D-glucosyltransferase / alpha-amylase: treS (CRX69_18985).
Maltodextrin <=> Maltose. Maltodextrin + H2O <=> Maltose (R11262, EC 3.2.1.1). Catalysed by maltose alpha-D-glucosyltransferase / alpha-amylase: treS.
Maltose <=> alpha,alpha-Trehalose (R01557, EC 5.4.99.16). Catalysed by maltose alpha-D-glucosyltransferase / alpha-amylase: treS.
Maltose <=> D-Glucose. Amylose + n D-Glucose <=> n Maltose (R05196, EC 2.4.1.25). Catalysed by 4-alpha-glucanotransferase: malQ.
S-Adenosyl-L-homocysteine <=> S-Inosyl-L-homocysteine. S-Adenosyl-L-homocysteine + H2O <=> S-Inosyl-L-homocysteine + Ammonia (R00193, EC 3.5.4.28). Catalysed by 5-methylthioadenosine/S-adenosylhomocysteine deaminase: CRX69_12950.
Tetrahydrobiopterin <=> 4a-Hydroxytetrahydrobiopterin. L-Phenylalanine + Tetrahydrobiopterin + Oxygen <=> L-Tyrosine + 4a-Hydroxytetrahydrobiopterin (R07211, EC 1.14.16.1). Catalysed by phenylalanine-4-hydroxylase: CRX69_12420.
4a-Hydroxytetrahydrobiopterin <=> Dihydrobiopterin. 4a-Hydroxytetrahydrobiopterin <=> Dihydrobiopterin + H2O (R04734, EC 4.2.1.96). Catalysed by 4a-hydroxytetrahydrobiopterin dehydratase: CRX69_12415.
Tetrahydrobiopterin <=> 7,8-Dihydrobiopterin. Tetrahydrobiopterin + NADP+ <=> 7,8-Dihydrobiopterin + NADPH + H+ (R11765, EC 1.5.1.3). Catalysed by dihydrofolate reductase: CRX69_00910.
O-Acetyl-L-serine <=> S-Sulfo-L-cysteine. O-Acetyl-L-serine + Thiosulfate <=> S-Sulfo-L-cysteine + Acetate (R03132, EC 2.5.1.144). Catalysed by S-sulfo-L-cysteine synthase (O-acetyl-L-serine-dependent): CRX69_06185.
Naringenin <=> Naringenin 7-O-beta-D-glucoside. Naringenin 7-O-beta-D-glucoside + H2O <=> Naringenin + beta-D-Glucose (R13081, EC 3.2.1.21). Catalysed by beta-glucosidase: CRX69_11580.
Tyramine <=> 4-Hydroxyphenylacetaldehyde. Tyramine + H2O + Oxygen <=> 4-Hydroxyphenylacetaldehyde + Ammonia + Hydrogen peroxide (R02382, EC 1.4.3.4). Catalysed by monoamine oxidase: CRX69_24605.
(S)-4-Hydroxymandelonitrile <=> Dhurrin. Dhurrin + H2O <=> (S)-4-Hydroxymandelonitrile + beta-D-Glucose (R10035, EC 3.2.1.21). Catalysed by beta-glucosidase: CRX69_11580.
Reduced FMN <=> FMN. Reduced FMN + NADP+ <=> FMN + NADPH + H+ (R05706, EC 1.5.1.38). Catalysed by FMN reductase: CRX69_00785.
Reduced FMN <=> Dimethylbenzimidazole. Reduced FMN + Oxygen <=> Dimethylbenzimidazole + D-Erythrose 4-phosphate + H2O (R09083, EC 1.13.11.79). Catalysed by 5,6-dimethylbenzimidazole synthase: bluB (CRX69_06275).
Reduced FMN <=> Prenylated FMNH2. Dimethylallyl phosphate + Reduced FMN <=> Prenylated FMNH2 + Orthophosphate (R11225, EC 2.5.1.129). Catalysed by flavin prenyltransferase: CRX69_07490.
2-Hydroxyhepta-2,4-dienedioate <=> 2,4-Dihydroxyhept-2-enedioate. 2-Hydroxyhepta-2,4-dienedioate + H2O <=> 2,4-Dihydroxyhept-2-enedioate (R06897, EC 4.2.1.-). Catalysed by 2-oxo-hept-3-ene-1,7-dioate hydratase: hpaH (CRX69_05715).
2-Oxohept-3-enedioate <=> 2,4-Dihydroxyhept-2-enedioate. 2-Oxohept-3-enedioate + H2O <=> 2,4-Dihydroxyhept-2-enedioate (R04132, EC 4.2.1.-). Catalysed by 2-oxo-hept-3-ene-1,7-dioate hydratase: hpaH.
Formaldehyde <=> Formate. Formaldehyde + NAD+ + H2O <=> Formate + NADH + H+ (R00604, EC 1.2.1.46). Catalysed by glutathione-independent formaldehyde dehydrogenase: fdhA (CRX69_24195).
S-(Hydroxymethyl)glutathione <=> S-Formylglutathione. S-(Hydroxymethyl)glutathione + NAD+ <=> S-Formylglutathione + NADH + H+ (R06983, EC 1.1.1.284). Catalysed by S-(hydroxymethyl)glutathione dehydrogenase / alcohol dehydrogenase: CRX69_03845.
S-Formylglutathione <=> Formate. S-Formylglutathione + H2O <=> Formate + Glutathione (R00527, EC 3.1.2.12). Catalysed by S-formylglutathione hydrolase: fghA (CRX69_03850).
D-Galacturonate <=> D-Galactaro-1,5-lactone. D-Galacturonate + NAD+ <=> D-Galactaro-1,5-lactone + NADH + H+ (R10841, EC 1.1.1.203). Catalysed by uronate dehydrogenase: CRX69_20150.
Molybdoenzyme molybdenum cofactor <=> Guanylyl molybdenum cofactor. Molybdoenzyme molybdenum cofactor + GTP <=> Guanylyl molybdenum cofactor + Diphosphate (R11581, EC 2.7.7.77). Catalysed by molybdenum cofactor guanylyltransferase: CRX69_13455.
Molybdoenzyme molybdenum cofactor <=> Cytidylyl molybdenum cofactor. Molybdoenzyme molybdenum cofactor + CTP <=> Cytidylyl molybdenum cofactor + Diphosphate (R11582, EC 2.7.7.76). Catalysed by molybdenum cofactor cytidylyltransferase: CRX69_10915.
Dopamine <=> 3,4-Dihydroxyphenylacetaldehyde. Dopamine + H2O + Oxygen <=> 3,4-Dihydroxyphenylacetaldehyde + Ammonia + Hydrogen peroxide (R04300, EC 1.4.3.4). Catalysed by monoamine oxidase: CRX69_24605.
3-Methoxytyramine <=> 3-Methoxy-4-hydroxyphenylacetaldehyde. 3-Methoxytyramine + H2O + Oxygen <=> 3-Methoxy-4-hydroxyphenylacetaldehyde + Hydrogen peroxide + Ammonia (R04890, EC 1.4.3.4). Catalysed by monoamine oxidase: CRX69_24605.
5-Oxoproline <=> L-Glutamate. ATP + 5-Oxoproline + 2 H2O <=> ADP + Orthophosphate + L-Glutamate (R00251, EC 3.5.2.9). Catalysed by 5-oxoprolinase (ATP-hydrolysing) subunit A: CRX69_23400.
Propanoate <=> Propanoyl-CoA. ATP + Propanoate + CoA <=> AMP + Diphosphate + Propanoyl-CoA (R00925, EC 6.2.1.1). Catalysed by acetyl-CoA synthetase: acs, CRX69_17710.
myo-Inositol 4-phosphate <=> myo-Inositol. myo-Inositol 4-phosphate + H2O <=> myo-Inositol + Orthophosphate (R01186, EC 3.1.3.25). Catalysed by myo-inositol-1(or 4)-monophosphatase: CRX69_03160.
Agmatine <=> N-Carbamoylputrescine. Agmatine + H2O <=> N-Carbamoylputrescine + Ammonia (R01416, EC 3.5.3.12). Catalysed by agmatine deiminase: aguA (CRX69_25125).
N-Carbamoylputrescine <=> Putrescine. N-Carbamoylputrescine + H2O <=> Putrescine + CO2 + Ammonia (R01152, EC 3.5.1.53). Catalysed by N-carbamoylputrescine amidase: aguB (CRX69_25130).
4-Aminobutyraldehyde <=> 4-Aminobutanoate. 4-Aminobutyraldehyde + NADP+ + H2O <=> 4-Aminobutanoate + NADPH + H+ (R01986, EC 1.2.1.3). Catalysed by aldehyde dehydrogenase (NAD+): CRX69_15605.
4-Aminobutyraldehyde <=> 4-Aminobutanoate. 4-Aminobutyraldehyde + NAD+ + H2O <=> 4-Aminobutanoate + NADH + H+ (R02549, EC 1.2.1.19, 1.2.1.3, 1.2.1.-). Catalysed by aldehyde dehydrogenase (NAD+): CRX69_15605; aminobutyraldehyde dehydrogenase: CRX69_03470; 4-guanidinobutyraldehyde dehydrogenase / NAD-dependent aldehyde dehydrogenase: CRX69_00235.
Putrescine <=> 4-Aminobutyraldehyde. Putrescine + 2-Oxoglutarate <=> 4-Aminobutyraldehyde + L-Glutamate (R01155, EC 2.6.1.82). Catalysed by putrescine aminotransferase: CRX69_10020.
Putrescine <=> 4-Aminobutyraldehyde. Putrescine + Pyruvate <=> 4-Aminobutyraldehyde + L-Alanine (R08714, EC 2.6.1.113). Catalysed by putrescine---pyruvate transaminase: CRX69_00835.
L-Noradrenaline <=> 3,4-Dihydroxymandelaldehyde. L-Noradrenaline + H2O + Oxygen <=> 3,4-Dihydroxymandelaldehyde + Ammonia + Hydrogen peroxide (R02532, EC 1.4.3.4). Catalysed by monoamine oxidase: CRX69_24605.
3,4-Dihydroxymandelaldehyde <=> L-Adrenaline. L-Adrenaline + H2O + Oxygen <=> 3,4-Dihydroxymandelaldehyde + Methylamine + Hydrogen peroxide (R02919, EC 1.4.3.4). Catalysed by monoamine oxidase: CRX69_24605.
L-Metanephrine <=> 3-Methoxy-4-hydroxyphenylglycolaldehyde. L-Metanephrine + H2O + Oxygen <=> 3-Methoxy-4-hydroxyphenylglycolaldehyde + Hydrogen peroxide + Methylamine (R04894, EC 1.4.3.4). Catalysed by monoamine oxidase: CRX69_24605.
3,4-Dihydroxymandelaldehyde <=> 3,4-Dihydroxyphenylethyleneglycol. 3,4-Dihydroxyphenylethyleneglycol + NAD+ <=> 3,4-Dihydroxymandelaldehyde + NADH + H+ (R04880, EC 1.1.1.1). Catalysed by S-(hydroxymethyl)glutathione dehydrogenase / alcohol dehydrogenase: CRX69_03845; alcohol dehydrogenase: CRX69_11620.
L-Normetanephrine <=> 3-Methoxy-4-hydroxyphenylglycolaldehyde. L-Normetanephrine + H2O + Oxygen <=> 3-Methoxy-4-hydroxyphenylglycolaldehyde + Ammonia + Hydrogen peroxide (R04893, EC 1.4.3.4). Catalysed by monoamine oxidase: CRX69_24605.
Creatinine <=> N-Methylhydantoin. Creatinine + H2O <=> N-Methylhydantoin + Ammonia (R02922, EC 3.5.4.21). Catalysed by cytosine/creatinine deaminase: CRX69_14170.
L-Glutamate 5-semialdehyde <=> L-Glutamate. L-Glutamate 5-semialdehyde + NAD+ + H2O <=> L-Glutamate + NADH + H+ (R00245, EC 1.2.1.88). Catalysed by RHH-type transcriptional regulator, proline utilization regulon repressor / proline dehydrogenase / delta 1-pyrroline-5-carboxylate dehydrogenase: putA.
3'-Phosphoadenylyl sulfate <=> Adenylyl sulfate. 3'-Phosphoadenylyl sulfate + H2O <=> Adenylyl sulfate + Orthophosphate (R00508, EC 3.1.3.7). Catalysed by 3'(2'), 5'-bisphosphate nucleotidase: cysQ (CRX69_25175).
Galactitol <=> D-Tagatose. Galactitol + NAD+ <=> D-Tagatose + NADH + H+ (R02928, EC 1.1.1.16). Catalysed by galactitol 2-dehydrogenase / sorbitol dehydrogenase: CRX69_17090.
D-Galactose <=> D-Galactono-1,4-lactone. D-Galactose + NAD+ <=> D-Galactono-1,4-lactone + NADH + H+ (R01094, EC 1.1.1.48). Catalysed by D-galactose 1-dehydrogenase: CRX69_05105.
D-Galactose <=> D-Galactono-1,4-lactone. D-Galactose + NADP+ <=> D-Galactono-1,4-lactone + NADPH + H+ (R01097, EC 1.1.1.48). Catalysed by D-galactose 1-dehydrogenase: CRX69_05105.
Raffinose <=> Melibiose. Raffinose + H2O <=> Melibiose + D-Fructose (R02410, EC 3.2.1.26). Catalysed by beta-fructofuranosidase: CRX69_17320.
Stachyose <=> D-Gal alpha 1->6D-Gal alpha 1->6D-Glucose. Stachyose + H2O <=> D-Gal alpha 1->6D-Gal alpha 1->6D-Glucose + D-Fructose (R03635, EC 3.2.1.26). Catalysed by beta-fructofuranosidase: CRX69_17320.
sn-Glycerol 3-phosphate <=> Glycerone phosphate. sn-Glycerol 3-phosphate + NAD+ <=> Glycerone phosphate + NADH + H+ (R00842, EC 1.1.1.94). Catalysed by glycerol-3-phosphate dehydrogenase (NAD(P)+): CRX69_10630.
sn-Glycerol 3-phosphate <=> Glycerone phosphate. sn-Glycerol 3-phosphate + NADP+ <=> Glycerone phosphate + NADPH + H+ (R00844, EC 1.1.1.94). Catalysed by glycerol-3-phosphate dehydrogenase (NAD(P)+): CRX69_10630.
sn-Glycerol 3-phosphate <=> Glycerol. ATP + Glycerol <=> ADP + sn-Glycerol 3-phosphate (R00847, EC 2.7.1.30). Catalysed by glycerol kinase: glpK (CRX69_10160).
sn-Glycerol 3-phosphate <=> Glycerone phosphate. sn-Glycerol 3-phosphate + FAD <=> Glycerone phosphate + FADH2 (R00848, EC 1.1.5.3). Catalysed by glycerol-3-phosphate dehydrogenase: CRX69_10150.
sn-Glycerol 3-phosphate <=> 1-Acyl-sn-glycerol 3-phosphate. Acyl phosphate + sn-Glycerol 3-phosphate <=> 1-Acyl-sn-glycerol 3-phosphate + Orthophosphate (R12241, EC 2.3.1.275). Catalysed by acyl phosphate:glycerol-3-phosphate acyltransferase: CRX69_23930.
1,2-Diacyl-sn-glycerol <=> Phosphatidate. ATP + 1,2-Diacyl-sn-glycerol <=> ADP + Phosphatidate (R02240, EC 2.7.1.107). Catalysed by diacylglycerol kinase (ATP): CRX69_04125.
3-(Methylthio)propanoate <=> 1,2-Dihydroxy-5-(methylthio)pent-1-en-3-one. 1,2-Dihydroxy-5-(methylthio)pent-1-en-3-one + Oxygen <=> 3-(Methylthio)propanoate + Formate + CO (R07363, EC 1.13.11.53). Catalysed by 1,2-dihydroxy-3-keto-5-methylthiopentene dioxygenase: CRX69_06755.
1-Aminocyclopropane-1-carboxylate <=> 2-Oxobutanoate. 1-Aminocyclopropane-1-carboxylate + H2O <=> 2-Oxobutanoate + Ammonia (R00997, EC 3.5.99.7). Catalysed by 1-aminocyclopropane-1-carboxylate deaminase: CRX69_06430, CRX69_14945.
Phytic acid <=> D-myo-Inositol 1,2,4,5,6-pentakisphosphate. Phytic acid + H2O <=> D-myo-Inositol 1,2,4,5,6-pentakisphosphate + Orthophosphate (R03371, EC 3.1.3.8). Catalysed by 3-phytase: CRX69_17795.
Ethanolamine <=> Acetaldehyde. Ethanolamine <=> Acetaldehyde + Ammonia (R00749, EC 4.3.1.7). Catalysed by ethanolamine ammonia-lyase large subunit: CRX69_07465; ethanolamine ammonia-lyase small subunit: CRX69_07460.
CDP-diacylglycerol <=> Phosphatidylglycerophosphate. CDP-diacylglycerol + sn-Glycerol 3-phosphate <=> CMP + Phosphatidylglycerophosphate (R01801, EC 2.7.8.5). Catalysed by CDP-diacylglycerol---glycerol-3-phosphate 3-phosphatidyltransferase: pgsA (CRX69_19470).
Phosphatidylglycerophosphate <=> Phosphatidylglycerol. Phosphatidylglycerophosphate + H2O <=> Phosphatidylglycerol + Orthophosphate (R02029, EC 3.1.3.27). Catalysed by phosphatidylglycerophosphatase A: CRX69_07245.
Cardiolipin <=> Phosphatidylglycerol. 2 Phosphatidylglycerol <=> Cardiolipin + Glycerol (R07390, EC 2.7.8.-). Catalysed by cardiolipin synthase A/B: CRX69_07135, cls (CRX69_26070).
Cardiolipin <=> Phosphatidylglycerol. Phosphatidylglycerol + Phosphatidylethanolamine <=> Cardiolipin + Ethanolamine (R11062, EC 2.7.8.-). Catalysed by cardiolipin synthase C: CRX69_00245.
D-Glucose 6-phosphate <=> D-Glucose. ATP + D-Glucose <=> ADP + D-Glucose 6-phosphate (R00299, EC 2.7.1.2). Catalysed by glucokinase: CRX69_04565.
D-Glucose 6-phosphate <=> D-Fructose 6-phosphate (R00771, EC 5.3.1.9). Catalysed by glucose-6-phosphate isomerase: CRX69_22870.
Glutathione <=> Cys-Gly. Glutathione + H2O <=> Cys-Gly + L-Glutamate (R00494, EC 3.4.19.13). Catalysed by gamma-glutamyltranspeptidase / glutathione hydrolase: CRX69_21410, ggt (CRX69_22620).
Cys-Gly <=> Glycine + L-Cysteine. Cys-Gly + H2O <=> L-Cysteine + Glycine (R00899, EC 3.4.11.1, 3.4.11.2). Catalysed by leucyl aminopeptidase: CRX69_09365; aminopeptidase N: pepN (CRX69_16200).
Glutathione <=> (5-L-Glutamyl)-L-amino acid. Glutathione + L-Amino acid <=> Cys-Gly + (5-L-Glutamyl)-L-amino acid (R01262, EC 2.3.2.2). Catalysed by gamma-glutamyltranspeptidase / glutathione hydrolase: CRX69_21410, ggt.
Glutathione <=> R-S-Glutathione. RX + Glutathione <=> Halide + R-S-Glutathione (R03522, EC 2.5.1.18). Catalysed by glutathione S-transferase: CRX69_00440, CRX69_09850, CRX69_10840, CRX69_11075, CRX69_16270, CRX69_26180.
R-S-Glutathione <=> R-S-Cysteinylglycine. R-S-Glutathione + H2O <=> R-S-Cysteinylglycine + L-Glutamate (R03916, EC 2.3.2.2). Catalysed by gamma-glutamyltranspeptidase / glutathione hydrolase: CRX69_21410, ggt.
R-S-Cysteinylglycine <=> S-Substituted L-cysteine. R-S-Cysteinylglycine + H2O <=> S-Substituted L-cysteine + Glycine (R04951, EC 3.4.11.1, 3.4.11.2). Catalysed by leucyl aminopeptidase: CRX69_09365; aminopeptidase N: pepN.
Glutathione disulfide <=> Glutathione. 2 Glutathione + NADP+ <=> Glutathione disulfide + NADPH + H+ (R00115, EC 1.8.1.7). Catalysed by glutathione reductase (NADPH): CRX69_20360.
Glutathione <=> 5-Oxoproline + Cys-Gly. Glutathione <=> Cys-Gly + 5-Oxoproline (R11861, EC 4.3.2.7). Catalysed by glutathione-specific gamma-glutamylcyclotransferase: CRX69_00625.
Glutathione disulfide <=> Glutathione. Hydrogen peroxide + 2 Glutathione <=> Glutathione disulfide + 2 H2O (R00274, EC 1.11.1.9). Catalysed by glutathione peroxidase: CRX69_06325, CRX69_08565, CRX69_13365.
Nitroalkane <=> Nitrite. Ethylnitronate + Oxygen + Reduced FMN <=> Acetaldehyde + Nitrite + FMN + H2O (R00025, EC 1.13.12.16). Catalysed by nitronate monooxygenase: CRX69_20425, CRX69_23725.
Peptide <=> L-Proline. Peptide + H2O <=> L-Proline + Peptide (R00135, EC 3.4.11.5). Catalysed by proline iminopeptidase: pip (CRX69_24690).
(R)-Malate <=> Pyruvate. (R)-Malate + NAD+ <=> Pyruvate + CO2 + NADH + H+ (R00215, EC 1.1.1.83). Catalysed by tartrate dehydrogenase/decarboxylase / D-malate dehydrogenase: CRX69_15680.
4-Hydroxy-2-oxoglutarate <=> Glyoxylate. 4-Hydroxy-2-oxoglutarate <=> Pyruvate + Glyoxylate (R00470, EC 4.1.3.42). Catalysed by 2-dehydro-3-deoxyphosphogluconate aldolase / (4S)-4-hydroxy-2-oxoglutarate aldolase: CRX69_04630.
L-Asparagine <=> L-Aspartate. L-Asparagine + H2O <=> L-Aspartate + Ammonia (R00485, EC 3.5.1.1). Catalysed by L-asparaginase: CRX69_25880.
Formamide <=> Ammonia. Formamide + H2O <=> Formate + Ammonia (R00524, EC 3.5.1.49). Catalysed by formamidase: CRX69_21695.
Nitrile <=> Ammonia. Nitrile + 2 H2O <=> Carboxylate + Ammonia (R00540, EC 3.5.5.1). Catalysed by nitrilase: CRX69_18005.
L-Asparagine <=> L-Aspartate. ATP + L-Aspartate + L-Glutamine + H2O <=> AMP + Diphosphate + L-Asparagine + L-Glutamate (R00578, EC 6.3.5.4). Catalysed by asparagine synthase (glutamine-hydrolysing): CRX69_12850.
ITP <=> IMP. ITP + H2O <=> IMP + Diphosphate (R00720, EC 3.6.1.66). Catalysed by XTP/dITP diphosphohydrolase: rdgB; nucleoside triphosphate diphosphatase: CRX69_06200.
ITP <=> IDP. ATP + IDP <=> ADP + ITP (R00722, EC 2.7.4.6). Catalysed by nucleoside-diphosphate kinase: CRX69_03215.
Ethanol <=> Acetaldehyde. Ethanol + NADP+ <=> Acetaldehyde + NADPH + H+ (R00746, EC 1.1.1.2). Catalysed by alcohol dehydrogenase (NADP+): CRX69_11105.
Ethanol <=> Acetaldehyde. Ethanol + NAD+ <=> Acetaldehyde + NADH + H+ (R00754, EC 1.1.1.1). Catalysed by S-(hydroxymethyl)glutathione dehydrogenase / alcohol dehydrogenase: CRX69_03845; alcohol dehydrogenase: CRX69_11620.
Mannitol <=> D-Fructose. Mannitol + NAD+ <=> D-Fructose + NADH + H+ (R00868, EC 1.1.1.67). Catalysed by mannitol 2-dehydrogenase: CRX69_17185.
D-Sorbitol <=> D-Fructose. D-Sorbitol + NAD+ <=> D-Fructose + NADH + H+ (R00875, EC 1.1.1.-). Catalysed by galactitol 2-dehydrogenase / sorbitol dehydrogenase: CRX69_17090.
D-Ribose <=> D-Ribose 5-phosphate. ATP + D-Ribose <=> ADP + D-Ribose 5-phosphate (R01051, EC 2.7.1.15). Catalysed by ribokinase: rbsK (CRX69_21870).
ADP-ribose <=> D-Ribose 5-phosphate. ADP-ribose + H2O <=> AMP + D-Ribose 5-phosphate (R01054, EC 3.6.1.13, 3.6.1.-). Catalysed by ADP-ribose diphosphatase: nudF (CRX69_01795); ADP compounds hydrolase: CRX69_25180.
2-Oxosuccinamate <=> Oxaloacetate. 2-Oxosuccinamate + H2O <=> Oxaloacetate + Ammonia (R00348, EC 3.5.1.3). Catalysed by omega-amidase: CRX69_03265.
Acyl-[acyl-carrier protein] <=> trans-2,3-Dehydroacyl-[acyl-carrier protein]. Acyl-[acyl-carrier protein] + NADP+ <=> trans-2,3-Dehydroacyl-[acyl-carrier protein] + NADPH + H+ (R01404, EC 1.3.1.10). Catalysed by enoyl-[acyl-carrier protein] reductase I: CRX69_16090.
5-Methylcytosine <=> Thymine. 5-Methylcytosine + H2O <=> Thymine + Ammonia (R01411, EC 3.5.4.1). Catalysed by cytosine/creatinine deaminase: CRX69_14170.
D-Xylose <=> D-Xylulose (R01432, EC 5.3.1.5). Catalysed by xylose isomerase: xylA.
Cob(I)alamin <=> Cobamide coenzyme. ATP + Cob(I)alamin <=> Triphosphate + Cobamide coenzyme (R01492, EC 2.5.1.17). Catalysed by cob(I)alamin adenosyltransferase: CRX69_09860; cob(I)alamin adenosyltransferase: cobO.
2-Amino-2-deoxy-D-gluconate <=> 2-Dehydro-3-deoxy-D-gluconate. 2-Amino-2-deoxy-D-gluconate <=> 2-Dehydro-3-deoxy-D-gluconate + Ammonia (R01544, EC 4.3.1.9). Catalysed by glucosaminate ammonia-lyase: trxB (CRX69_08585).
